A KEGG organism pathway
Organism: Stenotrophomonas cyclobalanopsidis (Prokaryotes > Bacteria > other Gammaproteobacteria > Stenotrophomonas)
Genes are placed on KEGG's reference pathway by orthology. The organism may not use every step.
Only part of this genome's gene assignments is listed here.

Reaction sequence 1 (genes listed for only part of it):
Step 1: L-Glutamate => L-Glutamyl-tRNA(Glu). tRNA(Glu) + L-Glutamate + ATP <=> L-Glutamyl-tRNA(Glu) + Diphosphate + AMP (R05578, EC 6.1.1.17). Catalysed by glutamyl-tRNA synthetase: gltX (AB1723_02200).
Step 2: L-Glutamyl-tRNA(Glu) => (S)-4-Amino-5-oxopentanoate. L-Glutamyl-tRNA(Glu) + NADPH + H+ <=> (S)-4-Amino-5-oxopentanoate + tRNA(Glu) + NADP+ (R04109, EC 1.2.1.70). Catalysed by glutamyl-tRNA reductase: hemA (AB1723_19170).
Step 3: (S)-4-Amino-5-oxopentanoate => 5-Aminolevulinate. 5-Aminolevulinate <=> (S)-4-Amino-5-oxopentanoate (R02272, EC 5.4.3.8). Catalysed by glutamate-1-semialdehyde 2,1-aminomutase: hemL (AB1723_11230).
Step 4: 5-Aminolevulinate => Porphobilinogen. 2 5-Aminolevulinate <=> Porphobilinogen + 2 H2O (R00036, EC 4.2.1.24). Catalysed by porphobilinogen synthase: hemB (AB1723_14265).
Step 5: Porphobilinogen => Hydroxymethylbilane. 4 Porphobilinogen + H2O <=> Hydroxymethylbilane + 4 Ammonia (R00084, EC 2.5.1.61). Catalysed by hydroxymethylbilane synthase: hemC (AB1723_12435).
Step 6: Hydroxymethylbilane => Uroporphyrinogen III. Hydroxymethylbilane <=> Uroporphyrinogen III + H2O (R03165, EC 4.2.1.75). Catalysed by uroporphyrinogen-III synthase: AB1723_16100.
Step 7: Uroporphyrinogen III => Coproporphyrinogen III. Uroporphyrinogen III <=> Coproporphyrinogen III + 4 CO2 (R03197, EC 4.1.1.37). Catalysed by uroporphyrinogen decarboxylase: hemE (AB1723_09955).
Step 8: Coproporphyrinogen III => Protoporphyrinogen IX. Coproporphyrinogen III + Oxygen <=> Protoporphyrinogen IX + 2 CO2 + 2 H2O (R03220, EC 1.3.3.3). Catalysed by coproporphyrinogen III oxidase: hemF (AB1723_14635). Alternatively: Coproporphyrinogen III + 2 S-Adenosyl-L-methionine <=> Protoporphyrinogen IX + 2 CO2 + 2 L-Methionine + 2 5'-Deoxyadenosine (R06895, EC 1.3.98.3). Catalysed by oxygen-independent coproporphyrinogen III oxidase: hemN (AB1723_03280).
Step 9: Protoporphyrinogen IX => Protoporphyrin. Reaction R03222 or R09489 or R12605.
Step 10: Protoporphyrin => Heme. Protoporphyrin + Fe2+ <=> Heme + 2 H+ (R00310, EC 4.98.1.1). Catalysed by protoporphyrin/coproporphyrin ferrochelatase: hemH (AB1723_14890).

Reaction sequence 2 (genes listed for only part of it):
Step 1: GTP => 2,5-Diamino-6-(5-phospho-D-ribosylamino)pyrimidin-4(3H)-one. GTP + 4 H2O <=> Formate + 2,5-Diamino-6-(5-phospho-D-ribosylamino)pyrimidin-4(3H)-one + 2 Orthophosphate (R00425, EC 3.5.4.25). Catalysed by GTP cyclohydrolase II: ribA (AB1723_12625); 3,4-dihydroxy 2-butanone 4-phosphate synthase / GTP cyclohydrolase II: ribB (AB1723_18560).
Step 2: 2,5-Diamino-6-(5-phospho-D-ribosylamino)pyrimidin-4(3H)-one => 5-Amino-6-(5'-phosphoribosylamino)uracil. 2,5-Diamino-6-(5-phospho-D-ribosylamino)pyrimidin-4(3H)-one + H2O <=> 5-Amino-6-(5'-phosphoribosylamino)uracil + Ammonia (R03459, EC 3.5.4.26). Catalysed by diaminohydroxyphosphoribosylaminopyrimidine deaminase / 5-amino-6-(5-phosphoribosylamino)uracil reductase: ribD (AB1723_18395).
Step 3: 5-Amino-6-(5'-phosphoribosylamino)uracil => 5-Amino-6-(5'-phospho-D-ribitylamino)uracil. 5-Amino-6-(5'-phospho-D-ribitylamino)uracil + NADP+ <=> 5-Amino-6-(5'-phosphoribosylamino)uracil + NADPH + H+ (R03458, EC 1.1.1.193). Catalysed by diaminohydroxyphosphoribosylaminopyrimidine deaminase / 5-amino-6-(5-phosphoribosylamino)uracil reductase: ribD.
Step 4: 5-Amino-6-(5'-phospho-D-ribitylamino)uracil => 5-Amino-6-(1-D-ribitylamino)uracil. 5-Amino-6-(5'-phospho-D-ribitylamino)uracil + H2O <=> 5-Amino-6-(1-D-ribitylamino)uracil + Orthophosphate (R07280, EC 3.1.3.104). Catalysed by FMN hydrolase / 5-amino-6-(5-phospho-D-ribitylamino)uracil phosphatase: AB1723_16895.
Step 5: New starting compound: D-Ribulose 5-phosphate => L-3,4-Dihydroxybutan-2-one 4-phosphate. D-Ribulose 5-phosphate <=> L-3,4-Dihydroxybutan-2-one 4-phosphate + Formate (R07281, EC 4.1.99.12). Catalysed by 3,4-dihydroxy 2-butanone 4-phosphate synthase / GTP cyclohydrolase II: ribB.
Step 6: 5-Amino-6-(1-D-ribitylamino)uracil + L-3,4-Dihydroxybutan-2-one 4-phosphate => 6,7-Dimethyl-8-(D-ribityl)lumazine. 5-Amino-6-(1-D-ribitylamino)uracil + L-3,4-Dihydroxybutan-2-one 4-phosphate <=> 6,7-Dimethyl-8-(D-ribityl)lumazine + 2 H2O + Orthophosphate (R04457, EC 2.5.1.78). Catalysed by 6,7-dimethyl-8-ribityllumazine synthase: ribH (AB1723_18565).
Step 7: 6,7-Dimethyl-8-(D-ribityl)lumazine => Riboflavin. Reaction R00066.
Step 8: Riboflavin => FMN. Reaction R00549.
Step 9: FMN => FAD. Reaction R00161.

Reaction sequence 3:
Step 1: Pimeloyl-[acyl-carrier protein] => 8-Amino-7-oxononanoate. Pimeloyl-[acyl-carrier protein] + L-Alanine <=> 8-Amino-7-oxononanoate + Acyl-carrier protein + CO2 (R10124, EC 2.3.1.47). Catalysed by 8-amino-7-oxononanoate synthase: bioF (AB1723_14105).
Step 2: New starting compound: Pimeloyl-CoA => 8-Amino-7-oxononanoate. Pimeloyl-CoA + L-Alanine <=> 8-Amino-7-oxononanoate + CoA + CO2 (R03210, EC 2.3.1.47). Catalysed by 8-amino-7-oxononanoate synthase: bioF.
Step 3: 8-Amino-7-oxononanoate => 7,8-Diaminononanoate. S-Adenosyl-L-methionine + 8-Amino-7-oxononanoate <=> S-Adenosyl-4-methylthio-2-oxobutanoate + 7,8-Diaminononanoate (R03231, EC 2.6.1.62). Catalysed by adenosylmethionine---8-amino-7-oxononanoate aminotransferase: bioA (AB1723_10165).
Step 4: 7,8-Diaminononanoate => Dethiobiotin. ATP + 7,8-Diaminononanoate + CO2 <=> ADP + Orthophosphate + Dethiobiotin (R03182, EC 6.3.3.3). Catalysed by dethiobiotin synthetase: bioD (AB1723_17890).
Step 5: Dethiobiotin => Biotin. Dethiobiotin + Sulfur donor + 2 S-Adenosyl-L-methionine + 2 e- + 2 H+ <=> Biotin + 2 L-Methionine + 2 5'-Deoxyadenosine (R01078, EC 2.8.1.6). Catalysed by biotin synthase: bioB (AB1723_14100).

Reaction sequence 4:
Step 1: IMP => N6-(1,2-Dicarboxyethyl)-AMP. GTP + IMP + L-Aspartate <=> GDP + Orthophosphate + N6-(1,2-Dicarboxyethyl)-AMP (R01135, EC 6.3.4.4). Catalysed by adenylosuccinate synthase: AB1723_09835.
Step 2: N6-(1,2-Dicarboxyethyl)-AMP => AMP. N6-(1,2-Dicarboxyethyl)-AMP <=> Fumarate + AMP (R01083, EC 4.3.2.2). Catalysed by adenylosuccinate lyase: purB (AB1723_07795).
Step 3: AMP => ADP. ATP + AMP <=> 2 ADP (R00127, EC 2.7.4.3). Catalysed by adenylate kinase: AB1723_11310.
Step 4: ADP => ATP. ATP + NDP <=> ADP + Nucleoside triphosphate (R00331, EC 2.7.4.6). Catalysed by nucleoside-diphosphate kinase: ndk (AB1723_04380).

Reaction sequence 5 (genes listed for only part of it):
Step 1: L-Valine <=> 3-Methyl-2-oxobutanoic acid. Reaction R01214.
Step 2: 3-Methyl-2-oxobutanoic acid => 2-Dehydropantoate. 5,10-Methylenetetrahydrofolate + 3-Methyl-2-oxobutanoic acid + H2O <=> Tetrahydrofolate + 2-Dehydropantoate (R01226, EC 2.1.2.11). Catalysed by 3-methyl-2-oxobutanoate hydroxymethyltransferase: panB (AB1723_03665).
Step 3: 2-Dehydropantoate => (R)-Pantoate. (R)-Pantoate + NADP+ <=> 2-Dehydropantoate + NADPH + H+ (R02472, EC 1.1.1.169). Catalysed by 2-dehydropantoate 2-reductase: panE (AB1723_14400).
Step 4: New starting compound: L-Aspartate => beta-Alanine. L-Aspartate <=> beta-Alanine + CO2 (R00489, EC 4.1.1.11). Catalysed by aspartate 1-decarboxylase: panD (AB1723_03675).
Step 5: (R)-Pantoate + beta-Alanine => Pantothenate. ATP + (R)-Pantoate + beta-Alanine <=> AMP + Diphosphate + Pantothenate (R02473, EC 6.3.2.1). Catalysed by pantoate--beta-alanine ligase: panC (AB1723_03670).

Reaction sequence 6:
Step 1: Octanoyl-[acp] => [Lipoyl-carrier protein E2]-N6-octanoyl-L-lysine. Octanoyl-[acp] + Lipoyl-carrier protein E2 <=> [Lipoyl-carrier protein E2]-N6-octanoyl-L-lysine + Acyl-carrier protein (R12427, EC 2.3.1.181). Catalysed by lipoyl(octanoyl) transferase: lipB (AB1723_11970).
Step 2: [Lipoyl-carrier protein E2]-N6-octanoyl-L-lysine => Enzyme N6-(dihydrolipoyl)lysine. [Lipoyl-carrier protein E2]-N6-octanoyl-L-lysine + [Fe-S] cluster scaffold protein carrying a [4Fe-4S]2+ cluster + 2 S-Adenosyl-L-methionine + 2 Reduced [2Fe-2S] ferredoxin + 8 H+ <=> Enzyme N6-(dihydrolipoyl)lysine + [Fe-S] cluster scaffold protein + 2 Hydrogen sulfide + 4 Fe2+ + 2 L-Methionine + 2 5'-Deoxyadenosine + 2 Oxidized [2Fe-2S] ferredoxin (R12423, EC 2.8.1.8). Catalysed by lipoyl synthase: lipA (AB1723_11965).
Step 3: From the substrate of step 1: Octanoyl-[acp] => [Glycine cleavage system H]-N6-octanoyl-L-lysine. Octanoyl-[acp] + Glycine cleavage system H <=> [Glycine cleavage system H]-N6-octanoyl-L-lysine + Acyl-carrier protein (R12428, EC 2.3.1.181). Catalysed by lipoyl(octanoyl) transferase: lipB.
Step 4: [Glycine cleavage system H]-N6-octanoyl-L-lysine => Dihydrolipoylprotein. [Glycine cleavage system H]-N6-octanoyl-L-lysine + [Fe-S] cluster scaffold protein carrying a [4Fe-4S]2+ cluster + 2 S-Adenosyl-L-methionine + 2 Reduced [2Fe-2S] ferredoxin + 8 H+ <=> Dihydrolipoylprotein + [Fe-S] cluster scaffold protein + 2 Hydrogen sulfide + 4 Fe2+ + 2 L-Methionine + 2 5'-Deoxyadenosine + 2 Oxidized [2Fe-2S] ferredoxin (R12424, EC 2.8.1.8). Catalysed by lipoyl synthase: lipA.

Reaction sequence 7 (genes listed for only part of it):
Step 1: Malonyl-[acyl-carrier protein] => Malonyl-[acp] methyl ester. S-Adenosyl-L-methionine + Malonyl-[acyl-carrier protein] <=> S-Adenosyl-L-homocysteine + Malonyl-[acp] methyl ester (R09543, EC 2.1.1.197). Catalysed by malonyl-CoA O-methyltransferase: bioC (AB1723_14120).
Step 2: Malonyl-[acp] methyl ester => 3-Ketoglutaryl-[acp] methyl ester. Malonyl-[acp] methyl ester + Malonyl-[acyl-carrier protein] <=> 3-Ketoglutaryl-[acp] methyl ester + CO2 + Acyl-carrier protein (R10115, EC 2.3.1.179). Catalysed by 3-oxoacyl-[acyl-carrier-protein] synthase II: AB1723_14505.
Step 3: 3-Ketoglutaryl-[acp] methyl ester => 3-Hydroxyglutaryl-[acp] methyl ester. 3-Ketoglutaryl-[acp] methyl ester + NADPH + H+ <=> 3-Hydroxyglutaryl-[acp] methyl ester + NADP+ (R10116, EC 1.1.1.100). Catalysed by 3-oxoacyl-[acyl-carrier protein] reductase: AB1723_10100, AB1723_14115.
Step 4: 3-Hydroxyglutaryl-[acp] methyl ester => Enoylglutaryl-[acp] methyl ester. 3-Hydroxyglutaryl-[acp] methyl ester <=> Enoylglutaryl-[acp] methyl ester + H2O (R10117, EC 4.2.1.59). Catalysed by 3-hydroxyacyl-[acyl-carrier-protein] dehydratase: fabZ (AB1723_02430).
Step 5: Enoylglutaryl-[acp] methyl ester => Glutaryl-[acp] methyl ester. Reaction R10118.
Step 6: Glutaryl-[acp] methyl ester => 3-Ketopimeloyl-[acp] methyl ester. Glutaryl-[acp] methyl ester + Malonyl-[acyl-carrier protein] <=> 3-Ketopimeloyl-[acp] methyl ester + CO2 + Acyl-carrier protein (R10119, EC 2.3.1.179). Catalysed by 3-oxoacyl-[acyl-carrier-protein] synthase II: AB1723_14505.
Step 7: 3-Ketopimeloyl-[acp] methyl ester => 3-Hydroxypimeloyl-[acp] methyl ester. 3-Ketopimeloyl-[acp] methyl ester + NADPH + H+ <=> 3-Hydroxypimeloyl-[acp] methyl ester + NADP+ (R10120, EC 1.1.1.100). Catalysed by 3-oxoacyl-[acyl-carrier protein] reductase: AB1723_10100, AB1723_14115.
Step 8: 3-Hydroxypimeloyl-[acp] methyl ester => Enoylpimeloyl-[acp] methyl ester. 3-Hydroxypimeloyl-[acp] methyl ester <=> Enoylpimeloyl-[acp] methyl ester + H2O (R10121, EC 4.2.1.59). Catalysed by 3-hydroxyacyl-[acyl-carrier-protein] dehydratase: fabZ.
Step 9: Enoylpimeloyl-[acp] methyl ester => Pimeloyl-[acyl-carrier protein] methyl ester. Reaction R10122.
Step 10: Pimeloyl-[acyl-carrier protein] methyl ester => Pimeloyl-[acyl-carrier protein]. Pimeloyl-[acyl-carrier protein] methyl ester + H2O <=> Pimeloyl-[acyl-carrier protein] + Methanol (R09725, EC 3.1.1.85). Catalysed by pimeloyl-[acyl-carrier protein] methyl ester esterase: bioH (AB1723_14110).

Reaction sequence 8 (genes listed for only part of it):
Step 1: Chorismate <=> 4-Hydroxybenzoate. Reaction R01302.
Step 2: 4-Hydroxybenzoate + all-trans-Polyprenyl diphosphate => 4-Hydroxy-3-polyprenylbenzoate. all-trans-Polyprenyl diphosphate + 4-Hydroxybenzoate <=> 4-Hydroxy-3-polyprenylbenzoate + Diphosphate (R05000, EC 2.5.1.39). Catalysed by 4-hydroxybenzoate polyprenyltransferase: ubiA (AB1723_13960).
Step 3: 4-Hydroxy-3-polyprenylbenzoate => 2-Polyprenylphenol. Reaction R04985.
Step 4: 2-Polyprenylphenol => 2-Polyprenyl-6-hydroxyphenol. Reaction R08768.
Step 5: 2-Polyprenyl-6-hydroxyphenol => 2-Polyprenyl-6-methoxyphenol. 2-Polyprenyl-6-hydroxyphenol + S-Adenosyl-L-methionine <=> 2-Polyprenyl-6-methoxyphenol + S-Adenosyl-L-homocysteine (R08769, EC 2.1.1.222). Catalysed by 2-polyprenyl-6-hydroxyphenyl methylase / 3-demethylubiquinone-9 3-methyltransferase: ubiG (AB1723_08335).
Step 6: 2-Polyprenyl-6-methoxyphenol => 2-Methoxy-6-all-trans-polyprenyl-1,4-benzoquinol. 2-Polyprenyl-6-methoxyphenol + Oxygen <=> 2-Methoxy-6-all-trans-polyprenyl-1,4-benzoquinol + H2O (R12658, EC 1.14.13.-). Catalysed by 2-octaprenyl-6-methoxyphenol hydroxylase: ubiH (AB1723_18970).
Step 7: 2-Methoxy-6-all-trans-polyprenyl-1,4-benzoquinol => 5-Methoxy-2-methyl-3-(all-trans-polyprenyl)benzene-1,4-diol. S-Adenosyl-L-methionine + 2-Methoxy-6-all-trans-polyprenyl-1,4-benzoquinol <=> S-Adenosyl-L-homocysteine + 5-Methoxy-2-methyl-3-(all-trans-polyprenyl)benzene-1,4-diol (R09737, EC 2.1.1.201). Catalysed by demethylmenaquinone methyltransferase / 2-methoxy-6-polyprenyl-1,4-benzoquinol methylase: ubiE (AB1723_12050).
Step 8: 5-Methoxy-2-methyl-3-(all-trans-polyprenyl)benzene-1,4-diol => 3-Demethylubiquinol. Reaction R12067.
Step 9: 3-Demethylubiquinol => Ubiquinol. S-Adenosyl-L-methionine + 3-Demethylubiquinol <=> S-Adenosyl-L-homocysteine + Ubiquinol (R12657, EC 2.1.1.64). Catalysed by 2-polyprenyl-6-hydroxyphenyl methylase / 3-demethylubiquinone-9 3-methyltransferase: ubiG.

Reaction sequence 9 (genes listed for only part of it):
Step 1: D-Erythrose 4-phosphate <=> 4-Phospho-D-erythronate. Reaction R01825.
Step 2: 4-Phospho-D-erythronate <=> 2-Oxo-3-hydroxy-4-phosphobutanoate. Reaction R04210.
Step 3: 2-Oxo-3-hydroxy-4-phosphobutanoate <=> O-Phospho-4-hydroxy-L-threonine. O-Phospho-4-hydroxy-L-threonine + 2-Oxoglutarate <=> 2-Oxo-3-hydroxy-4-phosphobutanoate + L-Glutamate (R05085, EC 2.6.1.52). Catalysed by phosphoserine aminotransferase: serC (AB1723_07415).
Step 4: O-Phospho-4-hydroxy-L-threonine => 2-Amino-3-oxo-4-phosphonooxybutyrate. O-Phospho-4-hydroxy-L-threonine + NAD+ <=> 2-Amino-3-oxo-4-phosphonooxybutyrate + NADH + H+ (R05681, EC 1.1.1.262). Catalysed by 4-hydroxythreonine-4-phosphate dehydrogenase: pdxA (AB1723_18940).
Step 5: 2-Amino-3-oxo-4-phosphonooxybutyrate => 3-Amino-2-oxopropyl phosphate. 2-Amino-3-oxo-4-phosphonooxybutyrate <=> 3-Amino-2-oxopropyl phosphate + CO2 (R07406, EC 1.1.1.262). Catalysed by 4-hydroxythreonine-4-phosphate dehydrogenase: pdxA.
Step 6: 3-Amino-2-oxopropyl phosphate => Pyridoxine phosphate. Reaction R05838.
Step 7: Pyridoxine phosphate => Pyridoxal phosphate. Pyridoxine phosphate + Oxygen <=> Hydrogen peroxide + Pyridoxal phosphate (R00278, EC 1.4.3.5). Catalysed by pyridoxamine 5'-phosphate oxidase: pdxH (AB1723_09930).

Reaction sequence 10 (genes listed for only part of it):
Step 1: Glycine + NAD+ => ADP-5-ethyl-4-methylthiazole-2-carboxylate. Reaction R12026.
Step 2: ADP-5-ethyl-4-methylthiazole-2-carboxylate => 2-(2-Carboxy-4-methylthiazol-5-yl)ethyl phosphate. Reaction R10711.
Step 3: New starting compound: Aminoimidazole ribotide => 4-Amino-2-methyl-5-(phosphooxymethyl)pyrimidine. Aminoimidazole ribotide + S-Adenosyl-L-methionine <=> 4-Amino-2-methyl-5-(phosphooxymethyl)pyrimidine + 5'-Deoxyadenosine + L-Methionine + Formate + CO (R03472, EC 4.1.99.17). Catalysed by phosphomethylpyrimidine synthase: thiC (AB1723_11390).
Step 4: 4-Amino-2-methyl-5-(phosphooxymethyl)pyrimidine => 4-Amino-5-hydroxymethyl-2-methylpyrimidine diphosphate. ATP + 4-Amino-2-methyl-5-(phosphooxymethyl)pyrimidine <=> ADP + 4-Amino-5-hydroxymethyl-2-methylpyrimidine diphosphate (R04509, EC 2.7.4.7). Catalysed by hydroxymethylpyrimidine/phosphomethylpyrimidine kinase: thiD (AB1723_03600).
Step 5: 4-Amino-5-hydroxymethyl-2-methylpyrimidine diphosphate + 2-(2-Carboxy-4-methylthiazol-5-yl)ethyl phosphate => Thiamin monophosphate. 4-Amino-5-hydroxymethyl-2-methylpyrimidine diphosphate + 2-(2-Carboxy-4-methylthiazol-5-yl)ethyl phosphate <=> Thiamin monophosphate + Diphosphate + CO2 (R10712, EC 2.5.1.3). Catalysed by thiamine-phosphate pyrophosphorylase: thiE (AB1723_11225).
Step 6: Thiamin monophosphate => Thiamin diphosphate. ATP + Thiamin monophosphate <=> ADP + Thiamin diphosphate (R00617, EC 2.7.4.16). Catalysed by thiamine-monophosphate kinase: thiL (AB1723_18575).

Reaction sequence 11 (genes listed for only part of it):
Step 1: UMP <=> UDP. ATP + UMP <=> ADP + UDP (R00158, EC 2.7.4.22). Catalysed by uridylate kinase: pyrH (AB1723_02470).
Step 2: UDP <=> UTP. ATP + UDP <=> ADP + UTP (R00156, EC 2.7.4.6). Catalysed by nucleoside-diphosphate kinase: ndk.
Step 3: UTP => CTP. Reaction R00571 or R00573.
Step 4: CTP <=> CDP. ATP + CDP <=> ADP + CTP (R00570, EC 2.7.4.6). Catalysed by nucleoside-diphosphate kinase: ndk.

Reaction sequence 12 (genes listed for only part of it):
Step 1: Tetrahydrofolate => 5,10-Methylenetetrahydrofolate. 5,10-Methylenetetrahydrofolate + Glycine + H2O <=> Tetrahydrofolate + L-Serine (R00945, EC 2.1.2.1). Catalysed by glycine hydroxymethyltransferase: glyA (AB1723_18380).
Step 2: 5,10-Methylenetetrahydrofolate <=> 5,10-Methenyltetrahydrofolate. 5,10-Methylenetetrahydrofolate + NADP+ <=> 5,10-Methenyltetrahydrofolate + NADPH (R01220, EC 1.5.1.5). Catalysed by methylenetetrahydrofolate dehydrogenase (NADP+) / methenyltetrahydrofolate cyclohydrolase: folD (AB1723_04425).
Step 3: 5,10-Methenyltetrahydrofolate <=> 10-Formyltetrahydrofolate. 5,10-Methenyltetrahydrofolate + H2O <=> 10-Formyltetrahydrofolate + H+ (R01655, EC 3.5.4.9). Catalysed by methylenetetrahydrofolate dehydrogenase (NADP+) / methenyltetrahydrofolate cyclohydrolase: folD.
Step 4: 10-Formyltetrahydrofolate => Tetrahydrofolate. Reaction R00943.

Further reactions:
  Demethylmenaquinol => Menaquinol. Demethylmenaquinol + S-Adenosyl-L-methionine <=> Menaquinol + S-Adenosyl-L-homocysteine (R09736, EC 2.1.1.163). Catalysed by demethylmenaquinone methyltransferase / 2-methoxy-6-polyprenyl-1,4-benzoquinol methylase: ubiE.
  Coproporphyrin III => Fe-coproporphyrin III. Fe-coproporphyrin III + 2 H+ <=> Coproporphyrin III + Fe2+ (R11329, EC 4.99.1.9). Catalysed by protoporphyrin/coproporphyrin ferrochelatase: hemH.
  3-Hydroxy-L-kynurenine => 3-Hydroxyanthranilate. 3-Hydroxy-L-kynurenine + H2O <=> 3-Hydroxyanthranilate + L-Alanine (R02668, EC 3.7.1.3). Catalysed by kynureninase: kynU (AB1723_07645).
  Quinolinate => Nicotinate D-ribonucleotide. Nicotinate D-ribonucleotide + Diphosphate + CO2 <=> Quinolinate + 5-Phospho-alpha-D-ribose 1-diphosphate (R03348, EC 2.4.2.19). Catalysed by nicotinate-nucleotide pyrophosphorylase (carboxylating): nadC (AB1723_02985).
  Nicotinate D-ribonucleotide => Deamino-NAD+. ATP + Nicotinate D-ribonucleotide <=> Diphosphate + Deamino-NAD+ (R03005, EC 2.7.7.18). Catalysed by nicotinate-nucleotide adenylyltransferase: nadD (AB1723_09190).
  7,8-Dihydroneopterin => 6-(Hydroxymethyl)-7,8-dihydropterin. 7,8-Dihydroneopterin <=> Glycolaldehyde + 6-(Hydroxymethyl)-7,8-dihydropterin (R03504, EC 4.1.2.25). Catalysed by 7,8-dihydroneopterin aldolase/epimerase/oxygenase: folB (AB1723_17290).
  6-(Hydroxymethyl)-7,8-dihydropterin => Dihydropteroate. 6-(Hydroxymethyl)-7,8-dihydropterin + 4-Aminobenzoate <=> Dihydropteroate + H2O (R03066, EC 2.5.1.15). Catalysed by dihydropteroate synthase: folP (AB1723_03475).
  6-Hydroxymethyl-7,8-dihydropterin diphosphate => Dihydropteroate. 6-Hydroxymethyl-7,8-dihydropterin diphosphate + 4-Aminobenzoate <=> Diphosphate + Dihydropteroate (R03067, EC 2.5.1.15). Catalysed by dihydropteroate synthase: folP.
  Dihydropteroate => Dihydrofolate. ATP + Dihydropteroate + L-Glutamate <=> ADP + Orthophosphate + Dihydrofolate (R02237, EC 6.3.2.12, 6.3.2.17). Catalysed by dihydrofolate synthase / folylpolyglutamate synthase: folC (AB1723_00340).
  D-Glucose 1-phosphate => UDP-glucose. UTP + D-Glucose 1-phosphate <=> Diphosphate + UDP-glucose (R00289, EC 2.7.7.9). Catalysed by UTP--glucose-1-phosphate uridylyltransferase: galU (AB1723_04360).
  Pantetheine 4'-phosphate => Dephospho-CoA. ATP + Pantetheine 4'-phosphate <=> Diphosphate + Dephospho-CoA (R03035, EC 2.7.7.3). Catalysed by pantetheine-phosphate adenylyltransferase: coaD (AB1723_03825).
  Thiamin monophosphate => Thiamine. Thiamin monophosphate + H2O <=> Thiamine + Orthophosphate (R02135, EC 3.1.3.1). Catalysed by alkaline phosphatase: AB1723_12870.
  L-Glutamine => Carbamoyl phosphate. 2 ATP + L-Glutamine + HCO3- + H2O <=> 2 ADP + Orthophosphate + L-Glutamate + Carbamoyl phosphate (R00575, EC 6.3.5.5). Catalysed by carbamoyl-phosphate synthase large subunit: carB (AB1723_04950); carbamoyl-phosphate synthase small subunit: carA (AB1723_04945).
  Orotate + 5-Phospho-alpha-D-ribose 1-diphosphate => Orotidine 5'-phosphate. Orotidine 5'-phosphate + Diphosphate <=> Orotate + 5-Phospho-alpha-D-ribose 1-diphosphate (R01870, EC 2.4.2.10). Catalysed by orotate phosphoribosyltransferase: pyrE (AB1723_17055).
  Orotidine 5'-phosphate => UMP. Orotidine 5'-phosphate <=> UMP + CO2 (R00965, EC 4.1.1.23). Catalysed by orotidine-5'-phosphate decarboxylase: pyrF (AB1723_15740).
  Dephospho-CoA => CoA. ATP + Dephospho-CoA <=> ADP + CoA (R00130, EC 2.7.1.24). Catalysed by dephospho-CoA kinase: coaE (AB1723_10690).
  GTP => (8S)-3',8-Cyclo-7,8-dihydroguanosine 5'-triphosphate. GTP + S-Adenosyl-L-methionine + Reduced acceptor <=> (8S)-3',8-Cyclo-7,8-dihydroguanosine 5'-triphosphate + 5'-Deoxyadenosine + L-Methionine + Acceptor (R09394, EC 4.1.99.22). Catalysed by GTP 3',8-cyclase: moaA (AB1723_06515).
  (8S)-3',8-Cyclo-7,8-dihydroguanosine 5'-triphosphate => Precursor Z. (8S)-3',8-Cyclo-7,8-dihydroguanosine 5'-triphosphate + H2O <=> Precursor Z + Diphosphate (R11372, EC 4.6.1.17). Catalysed by cyclic pyranopterin monophosphate synthase: moaCB (AB1723_06510).
  8-Amino-7-(carboxyamino)nonanoate => Dethiobiotin. 8-Amino-7-(carboxyamino)nonanoate + ATP <=> Dethiobiotin + ADP + Orthophosphate (R12934, EC 6.3.3.3). Catalysed by dethiobiotin synthetase: bioD.
  gamma-L-Glutamyl-L-cysteine => Glutathione. ATP + gamma-L-Glutamyl-L-cysteine + Glycine <=> ADP + Orthophosphate + Glutathione (R00497, EC 6.3.2.3). Catalysed by glutathione synthase: gshB (AB1723_10210).
  7,8-Dihydroneopterin 3'-triphosphate => 7,8-Dihydroneopterin. 7,8-Dihydroneopterin 3'-triphosphate + 3 H2O <=> 7,8-Dihydroneopterin + 3 Orthophosphate (R04620, EC 3.1.3.1). Catalysed by alkaline phosphatase: AB1723_12870.
  Phylloquinone => Phylloquinol. Phylloquinone + NADH + H+ <=> Phylloquinol + NAD+ (R03816, EC 1.6.5.2). Catalysed by NAD(P)H dehydrogenase (quinone): wrbA (AB1723_19140).
  Heme => Heme O. Heme + H2O + trans,trans-Farnesyl diphosphate <=> Heme O + Diphosphate (R07411, EC 2.5.1.141). Catalysed by heme o synthase: cyoE (AB1723_17240).
  GTP => 7,8-Dihydroneopterin 3'-triphosphate. GTP + H2O <=> 7,8-Dihydroneopterin 3'-triphosphate + Formate (R00424, EC 3.5.4.16). Catalysed by GTP cyclohydrolase IA: folE (AB1723_15005).
  7,8-Dihydroneopterin 3'-triphosphate => 6-Pyruvoyltetrahydropterin. 7,8-Dihydroneopterin 3'-triphosphate <=> 6-Pyruvoyltetrahydropterin + Triphosphate (R04286, EC 4.2.3.12). Catalysed by 6-pyruvoyltetrahydropterin/6-carboxytetrahydropterin synthase: queD (AB1723_17930).
  4-Methyl-5-(2-phosphooxyethyl)thiazole + 4-Amino-5-hydroxymethyl-2-methylpyrimidine diphosphate => Thiamin monophosphate. 4-Amino-5-hydroxymethyl-2-methylpyrimidine diphosphate + 4-Methyl-5-(2-phosphooxyethyl)thiazole <=> Diphosphate + Thiamin monophosphate (R03223, EC 2.5.1.3). Catalysed by thiamine-phosphate pyrophosphorylase: thiE.
  Menaquinone => Menaquinol. Menaquinone + H+ + NADH <=> Menaquinol + NAD+ (R02964, EC 1.6.5.2). Catalysed by NAD(P)H dehydrogenase (quinone): wrbA.
  Tetrahydrofolate <=> THF-L-glutamate. ATP + Tetrahydrofolate + L-Glutamate <=> ADP + Orthophosphate + THF-L-glutamate (R00942, EC 6.3.2.17). Catalysed by dihydrofolate synthase / folylpolyglutamate synthase: folC.
  4-Amino-5-hydroxymethyl-2-methylpyrimidine => 4-Amino-2-methyl-5-(phosphooxymethyl)pyrimidine. ATP + 4-Amino-5-hydroxymethyl-2-methylpyrimidine <=> ADP + 4-Amino-2-methyl-5-(phosphooxymethyl)pyrimidine (R03471, EC 2.7.1.49). Catalysed by hydroxymethylpyrimidine/phosphomethylpyrimidine kinase: thiD.
  Enzyme N6-(dihydrolipoyl)lysine <=> Enzyme N6-(lipoyl)lysine. Enzyme N6-(dihydrolipoyl)lysine + NAD+ <=> Enzyme N6-(lipoyl)lysine + NADH + H+ (R07618, EC 1.8.1.4). Catalysed by dihydrolipoyl dehydrogenase: lpdA (AB1723_12390), AB1723_17550.
  Pyridoxal <=> Pyridoxal phosphate. ATP + Pyridoxal <=> ADP + Pyridoxal phosphate (R00174, EC 2.7.1.35). Catalysed by pyridoxine kinase: pdxY (AB1723_04065).
  L-Methionine => S-Adenosyl-L-methionine. Orthophosphate + Diphosphate + S-Adenosyl-L-methionine <=> ATP + L-Methionine + H2O (R00177, EC 2.5.1.6). Catalysed by S-adenosylmethionine synthetase: metK (AB1723_18795).
  Nicotinamide => Nicotinate. Nicotinamide + H2O <=> Nicotinate + Ammonia (R01268, EC 3.5.1.19). Catalysed by nicotinamidase/pyrazinamidase: pncA (AB1723_16530).
  Nicotinate => Nicotinate D-ribonucleotide. Nicotinate D-ribonucleotide + Diphosphate + ADP + Orthophosphate <=> Nicotinate + 5-Phospho-alpha-D-ribose 1-diphosphate + ATP + H2O + H+ (R01724, EC 6.3.4.21). Catalysed by nicotinate phosphoribosyltransferase: pncB (AB1723_18325).
  Pyridoxine <=> Pyridoxine phosphate. ATP + Pyridoxine <=> ADP + Pyridoxine phosphate (R01909, EC 2.7.1.35). Catalysed by pyridoxine kinase: pdxY.
  THF-polyglutamate <=> THF-polyglutamate. ATP + THF-polyglutamate(n) + L-Glutamate <=> ADP + Orthophosphate + THF-polyglutamate(n+1) (R04241, EC 6.3.2.17). Catalysed by dihydrofolate synthase / folylpolyglutamate synthase: folC.

Other genes on the map:
  folK (AB1723_03660): 2-amino-4-hydroxy-6-hydroxymethyldihydropteridine diphosphokinase [K00950; EC 2.7.6.3]
  folK (AB1723_11910): 2-amino-4-hydroxy-6-hydroxymethyldihydropteridine diphosphokinase [K00950; EC 2.7.6.3]

Name of this pathway: Biosynthesis of cofactors - Stenotrophomonas cyclobalanopsidis
KEGG pathway scyc01240
Class: Pathway map

Modules complete in this genome:
  Riboflavin biosynthesis, plants and bacteria, GTP => riboflavin/FMN/FAD (M00125)
  Adenine ribonucleotide biosynthesis, IMP => ADP,ATP (M00049)
  Pantothenate biosynthesis, valine/L-aspartate => pantothenate (M00119)
  Coenzyme A biosynthesis, pantothenate => CoA (M00120)
  Heme biosynthesis, plants and bacteria, glutamate => heme (M00121)
  Biotin biosynthesis, pimeloyl-ACP/CoA => biotin (M00123)
  Lipoic acid biosynthesis, plants and bacteria, octanoyl-ACP => dihydrolipoyl-E2/H (M00881)
